A KEGG organism pathway
Organism: Mycobacterium tuberculosis EAI5 (Prokaryotes > Bacteria > Actinomycetota > Mycobacterium) (part 1 of 3)
The steps and any description are KEGG's general ones. This genome's genes are matched to them by orthology.

Reaction sequence 1
1. Pyruvate <=> (S)-2-Acetolactate. (S)-2-Acetolactate + CO2 <=> 2 Pyruvate (R00226, EC 2.2.1.6). Catalysed by acetolactate synthase I/II/III large subunit: M943_15490, M943_17860, M943_18045; acetolactate synthase I/III small subunit: M943_15485.
2. (S)-2-Acetolactate <=> 3-Hydroxy-3-methyl-2-oxobutanoic acid (R05071, EC 1.1.1.86). Catalysed by ketol-acid reductoisomerase: M943_15480.
3. 3-Hydroxy-3-methyl-2-oxobutanoic acid <=> (R)-2,3-Dihydroxy-3-methylbutanoate. (R)-2,3-Dihydroxy-3-methylbutanoate + NADP+ <=> 3-Hydroxy-3-methyl-2-oxobutanoic acid + NADPH + H+ (R04440, EC 1.1.1.86). Catalysed by ketol-acid reductoisomerase: M943_15480.
Alternative to steps 2-3: (S)-2-Acetolactate => (R)-2,3-Dihydroxy-3-methylbutanoate. (R)-2,3-Dihydroxy-3-methylbutanoate + NADP+ <=> (S)-2-Acetolactate + NADPH + H+ (R04439, EC 1.1.1.86). Catalysed by ketol-acid reductoisomerase: M943_15480.
4. (R)-2,3-Dihydroxy-3-methylbutanoate <=> 3-Methyl-2-oxobutanoic acid. (R)-2,3-Dihydroxy-3-methylbutanoate <=> 3-Methyl-2-oxobutanoic acid + H2O (R04441, EC 4.2.1.9). Catalysed by dihydroxy-acid dehydratase: M943_01025.
5. 3-Methyl-2-oxobutanoic acid <=> L-Valine. L-Valine + 2-Oxoglutarate <=> 3-Methyl-2-oxobutanoic acid + L-Glutamate (R01214, EC 2.6.1.42). Catalysed by branched-chain amino acid aminotransferase: M943_11435.
6. New starting compound: 2-Oxobutanoate <=> (S)-2-Aceto-2-hydroxybutanoate. Pyruvate + 2-Oxobutanoate <=> (S)-2-Aceto-2-hydroxybutanoate + CO2 (R08648, EC 2.2.1.6). Catalysed by acetolactate synthase I/II/III large subunit: M943_15490, M943_17860, M943_18045; acetolactate synthase I/III small subunit: M943_15485.
7. (S)-2-Aceto-2-hydroxybutanoate <=> (R)-3-Hydroxy-3-methyl-2-oxopentanoate (R05069, EC 1.1.1.86). Catalysed by ketol-acid reductoisomerase: M943_15480.
8. (R)-3-Hydroxy-3-methyl-2-oxopentanoate <=> (R)-2,3-Dihydroxy-3-methylpentanoate. (R)-2,3-Dihydroxy-3-methylpentanoate + NADP+ <=> (R)-3-Hydroxy-3-methyl-2-oxopentanoate + NADPH + H+ (R05068, EC 1.1.1.86). Catalysed by ketol-acid reductoisomerase: M943_15480.
9. (R)-2,3-Dihydroxy-3-methylpentanoate <=> (S)-3-Methyl-2-oxopentanoic acid. (R)-2,3-Dihydroxy-3-methylpentanoate <=> (S)-3-Methyl-2-oxopentanoic acid + H2O (R05070, EC 4.2.1.9). Catalysed by dihydroxy-acid dehydratase: M943_01025.
10. (S)-3-Methyl-2-oxopentanoic acid <=> L-Isoleucine. L-Isoleucine + 2-Oxoglutarate <=> (S)-3-Methyl-2-oxopentanoic acid + L-Glutamate (R02199, EC 2.6.1.42). Catalysed by branched-chain amino acid aminotransferase: M943_11435.

Reaction sequence 2
1. 5-Phospho-alpha-D-ribose 1-diphosphate <=> 1-(5-Phospho-D-ribosyl)-ATP. 1-(5-Phospho-D-ribosyl)-ATP + Diphosphate <=> ATP + 5-Phospho-alpha-D-ribose 1-diphosphate (R01071, EC 2.4.2.17). Catalysed by ATP phosphoribosyltransferase: M943_10970.
2. 1-(5-Phospho-D-ribosyl)-ATP <=> Phosphoribosyl-AMP. 1-(5-Phospho-D-ribosyl)-ATP + H2O <=> Phosphoribosyl-AMP + Diphosphate (R04035, EC 3.6.1.31). Catalysed by phosphoribosyl-ATP pyrophosphohydrolase: hisE (M943_10975).
3. Phosphoribosyl-AMP <=> 5-(5-Phospho-D-ribosylaminoformimino)-1-(5-phosphoribosyl)-imidazole-4-carboxamide. Phosphoribosyl-AMP + H2O <=> 5-(5-Phospho-D-ribosylaminoformimino)-1-(5-phosphoribosyl)-imidazole-4-carboxamide (R04037, EC 3.5.4.19). Catalysed by phosphoribosyl-AMP cyclohydrolase: M943_08370.
4. 5-(5-Phospho-D-ribosylaminoformimino)-1-(5-phosphoribosyl)-imidazole-4-carboxamide <=> N-(5'-Phospho-D-1'-ribulosylformimino)-5-amino-1-(5''-phospho-D-ribosyl)-4-imidazolecarboxamide (R04640, EC 5.3.1.16). Catalysed by phosphoribosyl isomerase A: M943_08355.
5. N-(5'-Phospho-D-1'-ribulosylformimino)-5-amino-1-(5''-phospho-D-ribosyl)-4-imidazolecarboxamide <=> D-erythro-1-(Imidazol-4-yl)glycerol 3-phosphate. N-(5'-Phospho-D-1'-ribulosylformimino)-5-amino-1-(5''-phospho-D-ribosyl)-4-imidazolecarboxamide + L-Glutamine <=> D-erythro-1-(Imidazol-4-yl)glycerol 3-phosphate + 1-(5'-Phosphoribosyl)-5-amino-4-imidazolecarboxamide + L-Glutamate (R04558, EC 4.3.2.10). Catalysed by imidazole glycerol-phosphate synthase subunit HisF: M943_08365; imidazole glycerol-phosphate synthase subunit HisH: M943_08350.
6. D-erythro-1-(Imidazol-4-yl)glycerol 3-phosphate <=> 3-(Imidazol-4-yl)-2-oxopropyl phosphate. D-erythro-1-(Imidazol-4-yl)glycerol 3-phosphate <=> 3-(Imidazol-4-yl)-2-oxopropyl phosphate + H2O (R03457, EC 4.2.1.19). Catalysed by imidazoleglycerol-phosphate dehydratase: M943_08345.
7. 3-(Imidazol-4-yl)-2-oxopropyl phosphate <=> L-Histidinol phosphate. L-Histidinol phosphate + 2-Oxoglutarate <=> 3-(Imidazol-4-yl)-2-oxopropyl phosphate + L-Glutamate (R03243, EC 2.6.1.9). Catalysed by histidinol-phosphate aminotransferase: M943_08340, M943_11550, M943_19385.
8. L-Histidinol phosphate <=> L-Histidinol. L-Histidinol phosphate + H2O <=> L-Histidinol + Orthophosphate (R03013, EC 3.1.3.15). Catalysed by histidinol-phosphatase: M943_16195.
9. L-Histidinol <=> L-Histidinal. L-Histidinol + NAD+ <=> L-Histidinal + NADH + H+ (R03012, EC 1.1.1.23). Catalysed by histidinol dehydrogenase: M943_08335.
10. L-Histidinal <=> L-Histidine. L-Histidinal + H2O + NAD+ <=> L-Histidine + NADH + H+ (R01163, EC 1.1.1.23). Catalysed by histidinol dehydrogenase: M943_08335.

Reaction sequence 3
1. D-Glyceraldehyde 3-phosphate + Pyruvate <=> 1-Deoxy-D-xylulose 5-phosphate. Pyruvate + D-Glyceraldehyde 3-phosphate <=> 1-Deoxy-D-xylulose 5-phosphate + CO2 (R05636, EC 2.2.1.7). Catalysed by 1-deoxy-D-xylulose-5-phosphate synthase: M943_13870, M943_17440.
2. 1-Deoxy-D-xylulose 5-phosphate <=> 2-C-Methyl-D-erythritol 4-phosphate. 2-C-Methyl-D-erythritol 4-phosphate + NADP+ <=> 1-Deoxy-D-xylulose 5-phosphate + NADPH + H+ (R05688, EC 1.1.1.267). Catalysed by 1-deoxy-D-xylulose-5-phosphate reductoisomerase: M943_14810.
3. 2-C-Methyl-D-erythritol 4-phosphate <=> 4-(Cytidine 5'-diphospho)-2-C-methyl-D-erythritol. 2-C-Methyl-D-erythritol 4-phosphate + CTP <=> 4-(Cytidine 5'-diphospho)-2-C-methyl-D-erythritol + Diphosphate (R05633, EC 2.7.7.60). Catalysed by 2-C-methyl-D-erythritol 4-phosphate cytidylyltransferase: M943_18420.
4. 4-(Cytidine 5'-diphospho)-2-C-methyl-D-erythritol <=> 2-Phospho-4-(cytidine 5'-diphospho)-2-C-methyl-D-erythritol. 4-(Cytidine 5'-diphospho)-2-C-methyl-D-erythritol + ATP <=> 2-Phospho-4-(cytidine 5'-diphospho)-2-C-methyl-D-erythritol + ADP (R05634, EC 2.7.1.148). Catalysed by 4-diphosphocytidyl-2-C-methyl-D-erythritol kinase: M943_05315.
5. 2-Phospho-4-(cytidine 5'-diphospho)-2-C-methyl-D-erythritol <=> 2-C-Methyl-D-erythritol 2,4-cyclodiphosphate. 2-Phospho-4-(cytidine 5'-diphospho)-2-C-methyl-D-erythritol <=> 2-C-Methyl-D-erythritol 2,4-cyclodiphosphate + CMP (R05637, EC 4.6.1.12). Catalysed by 2-C-methyl-D-erythritol 2,4-cyclodiphosphate synthase: M943_18415.
6. 2-C-Methyl-D-erythritol 2,4-cyclodiphosphate <=> 1-Hydroxy-2-methyl-2-butenyl 4-diphosphate. 2-C-Methyl-D-erythritol 2,4-cyclodiphosphate + 2 Reduced ferredoxin <=> 1-Hydroxy-2-methyl-2-butenyl 4-diphosphate + H2O + 2 Oxidized ferredoxin (R08689, EC 1.17.7.1). Catalysed by (E)-4-hydroxy-3-methylbut-2-enyl-diphosphate synthase: M943_14800. Alternatively: 1-Hydroxy-2-methyl-2-butenyl 4-diphosphate + H2O + Oxidized flavodoxin <=> 2-C-Methyl-D-erythritol 2,4-cyclodiphosphate + Reduced flavodoxin (R10859, EC 1.17.7.3). Catalysed by (E)-4-hydroxy-3-methylbut-2-enyl-diphosphate synthase: M943_14800.
7. 1-Hydroxy-2-methyl-2-butenyl 4-diphosphate <=> Isopentenyl diphosphate. 1-Hydroxy-2-methyl-2-butenyl 4-diphosphate + 2 Reduced ferredoxin + 2 H+ <=> Isopentenyl diphosphate + 2 Oxidized ferredoxin + H2O (R05884, EC 1.17.7.4). Catalysed by 4-hydroxy-3-methylbut-2-en-1-yl diphosphate reductase: M943_05840, M943_17445.
8. Isopentenyl diphosphate <=> Dimethylallyl diphosphate (R01123, EC 5.3.3.2). Catalysed by isopentenyl-diphosphate Delta-isomerase: M943_09105.

Reaction sequence 4
1. L-Glutamyl-tRNA(Glu) <=> (S)-4-Amino-5-oxopentanoate. L-Glutamyl-tRNA(Glu) + NADPH + H+ <=> (S)-4-Amino-5-oxopentanoate + tRNA(Glu) + NADP+ (R04109, EC 1.2.1.70). Catalysed by glutamyl-tRNA reductase: M943_02650.
2. (S)-4-Amino-5-oxopentanoate <=> 5-Aminolevulinate. 5-Aminolevulinate <=> (S)-4-Amino-5-oxopentanoate (R02272, EC 5.4.3.8). Catalysed by glutamate-1-semialdehyde 2,1-aminomutase: M943_02720.
3. 5-Aminolevulinate <=> Porphobilinogen. 2 5-Aminolevulinate <=> Porphobilinogen + 2 H2O (R00036, EC 4.2.1.24). Catalysed by porphobilinogen synthase: M943_02665.
4. Porphobilinogen <=> Hydroxymethylbilane. 4 Porphobilinogen + H2O <=> Hydroxymethylbilane + 4 Ammonia (R00084, EC 2.5.1.61). Catalysed by hydroxymethylbilane synthase: M943_02655.
5. Hydroxymethylbilane <=> Uroporphyrinogen III. Hydroxymethylbilane <=> Uroporphyrinogen III + H2O (R03165, EC 4.2.1.75). Catalysed by uroporphyrinogen-III synthase: M943_01375; uroporphyrinogen III methyltransferase / synthase: M943_02660.
6. Uroporphyrinogen III <=> Precorrin 2. 2 S-Adenosyl-L-methionine + Uroporphyrinogen III <=> 2 S-Adenosyl-L-homocysteine + Precorrin 2 (R03194, EC 2.1.1.107). Catalysed by uroporphyrin-III C-methyltransferase / precorrin-2 dehydrogenase / sirohydrochlorin ferrochelatase: M943_14700; uroporphyrinogen III methyltransferase / synthase: M943_02660.
7. Precorrin 2 <=> Sirohydrochlorin. Precorrin 2 + NAD+ <=> Sirohydrochlorin + NADH + H+ (R03947, EC 1.3.1.76). Catalysed by uroporphyrin-III C-methyltransferase / precorrin-2 dehydrogenase / sirohydrochlorin ferrochelatase: M943_14700.
8. Sirohydrochlorin <=> Siroheme. Siroheme + 2 H+ <=> Fe2+ + Sirohydrochlorin (R02864, EC 4.99.1.4). Catalysed by uroporphyrin-III C-methyltransferase / precorrin-2 dehydrogenase / sirohydrochlorin ferrochelatase: M943_14700.

Reaction sequence 5
1. Acetyl-CoA + Oxaloacetate <=> Citrate. Citrate + CoA <=> Acetyl-CoA + H2O + Oxaloacetate (R00351, EC 2.3.3.1). Catalysed by citrate synthase: M943_04645, gltA (M943_04685), M943_05930.
2. Citrate <=> cis-Aconitate. Citrate <=> cis-Aconitate + H2O (R01325, EC 4.2.1.3). Catalysed by aconitate hydratase: M943_07735.
3. cis-Aconitate <=> Isocitrate. Isocitrate <=> cis-Aconitate + H2O (R01900, EC 4.2.1.3). Catalysed by aconitate hydratase: M943_07735.
4. Isocitrate <=> Glyoxylate. Isocitrate <=> Succinate + Glyoxylate (R00479, EC 4.1.3.1). Catalysed by isocitrate/methylisocitrate lyase: M943_02420, M943_09955.
5. Acetyl-CoA + Glyoxylate <=> (S)-Malate. (S)-Malate + CoA <=> Acetyl-CoA + H2O + Glyoxylate (R00472, EC 2.3.3.9). Catalysed by malate synthase: M943_09545.
6. (S)-Malate <=> Oxaloacetate. (S)-Malate + NAD+ <=> Oxaloacetate + NADH + H+ (R00342, EC 1.1.1.37). Catalysed by malate dehydrogenase: M943_06485.

Reaction sequence 6
1. L-Aspartate <=> 4-Phospho-L-aspartate. ATP + L-Aspartate <=> ADP + 4-Phospho-L-aspartate (R00480, EC 2.7.2.4). Catalysed by aspartate kinase: M943_19060.
2. 4-Phospho-L-aspartate <=> L-Aspartate 4-semialdehyde. L-Aspartate 4-semialdehyde + Orthophosphate + NADP+ <=> 4-Phospho-L-aspartate + NADPH + H+ (R02291, EC 1.2.1.11). Catalysed by aspartate-semialdehyde dehydrogenase: M943_19055.
3. L-Aspartate 4-semialdehyde <=> L-Homoserine. L-Homoserine + NAD+ <=> L-Aspartate 4-semialdehyde + NADH + H+ (R01773, EC 1.1.1.3). Catalysed by homoserine dehydrogenase: M943_06765. Alternatively: L-Homoserine + NADP+ <=> L-Aspartate 4-semialdehyde + NADPH + H+ (R01775, EC 1.1.1.3). Catalysed by homoserine dehydrogenase: M943_06765.
4. L-Homoserine <=> O-Phospho-L-homoserine. ATP + L-Homoserine <=> ADP + O-Phospho-L-homoserine (R01771, EC 2.7.1.39). Catalysed by homoserine kinase: M943_06780.
5. O-Phospho-L-homoserine <=> L-Threonine. O-Phospho-L-homoserine + H2O <=> L-Threonine + Orthophosphate (R01466, EC 4.2.3.1). Catalysed by threonine synthase: M943_06770.

Reaction sequence 7
1. Ammonia <=> L-Glutamine. ATP + L-Glutamate + Ammonia <=> ADP + Orthophosphate + L-Glutamine (R00253, EC 6.3.1.2). Catalysed by glutamine synthetase: M943_09755, M943_11490, M943_11500, M943_14760.
2. L-Glutamine <=> Carbamoyl phosphate. 2 ATP + L-Glutamine + HCO3- + H2O <=> 2 ADP + Orthophosphate + L-Glutamate + Carbamoyl phosphate (R00575, EC 6.3.5.5). Catalysed by carbamoyl-phosphate synthase large subunit: M943_07260; carbamoyl-phosphate synthase small subunit: M943_07255.
3. Carbamoyl phosphate <=> L-Citrulline. Carbamoyl phosphate + L-Ornithine <=> Orthophosphate + L-Citrulline (R01398, EC 2.1.3.3). Catalysed by ornithine carbamoyltransferase: M943_08640.
4. L-Citrulline <=> N-(L-Arginino)succinate. ATP + L-Citrulline + L-Aspartate <=> AMP + Diphosphate + N-(L-Arginino)succinate (R01954, EC 6.3.4.5). Catalysed by argininosuccinate synthase: M943_08650.
5. N-(L-Arginino)succinate <=> L-Arginine. N-(L-Arginino)succinate <=> Fumarate + L-Arginine (R01086, EC 4.3.2.1). Catalysed by argininosuccinate lyase: M943_08655.
6. L-Arginine <=> CO2 + Ammonia. L-Arginine + 2 H2O <=> L-Ornithine + CO2 + 2 Ammonia (R13308, EC 3.5.3.27). Catalysed by arginine dihydrolase: M943_11995.

Reaction sequence 8
1. L-Valine <=> 3-Methyl-2-oxobutanoic acid. Reaction R01214 (M943_11435), as in step 5 of reaction sequence 1.
2. 3-Methyl-2-oxobutanoic acid <=> 2-Dehydropantoate. 5,10-Methylenetetrahydrofolate + 3-Methyl-2-oxobutanoic acid + H2O <=> Tetrahydrofolate + 2-Dehydropantoate (R01226, EC 2.1.2.11). Catalysed by 3-methyl-2-oxobutanoate hydroxymethyltransferase: M943_11520.
3. 2-Dehydropantoate <=> (R)-Pantoate. (R)-Pantoate + NADP+ <=> 2-Dehydropantoate + NADPH + H+ (R02472, EC 1.1.1.169). Catalysed by 2-dehydropantoate 2-reductase: M943_13300.
4. New starting compound: L-Aspartate <=> beta-Alanine. L-Aspartate <=> beta-Alanine + CO2 (R00489, EC 4.1.1.11, 4.1.1.15). Catalysed by aspartate 1-decarboxylase: M943_18510; glutamate decarboxylase: M943_17685.
5. (R)-Pantoate + beta-Alanine <=> Pantothenate. ATP + (R)-Pantoate + beta-Alanine <=> AMP + Diphosphate + Pantothenate (R02473, EC 6.3.2.1). Catalysed by pantoate--beta-alanine ligase: M943_18515.

Reaction sequence 9
1. D-Glucose 1-phosphate <=> dTDP-glucose. dTTP + D-Glucose 1-phosphate <=> Diphosphate + dTDP-glucose (R02328, EC 2.7.7.24). Catalysed by glucose-1-phosphate thymidylyltransferase: M943_01755.
2. dTDP-glucose <=> dTDP-4-oxo-6-deoxy-D-glucose. dTDP-glucose <=> dTDP-4-oxo-6-deoxy-D-glucose + H2O (R06513, EC 4.2.1.46). Catalysed by dTDP-glucose 4,6-dehydratase: M943_17840, M943_19445.
3. dTDP-4-oxo-6-deoxy-D-glucose <=> dTDP-4-dehydro-beta-L-rhamnose (R06514, EC 5.1.3.13). Catalysed by dTDP-4-dehydrorhamnose 3,5-epimerase: M943_17845.
4. dTDP-4-dehydro-beta-L-rhamnose <=> dTDP-L-rhamnose. dTDP-L-rhamnose + NADP+ <=> dTDP-4-dehydro-beta-L-rhamnose + NADPH + H+ (R02777, EC 1.1.1.133). Catalysed by dTDP-4-dehydrorhamnose reductase: M943_16880.

Reaction sequence 10
1. Dimethylallyl diphosphate + Isopentenyl diphosphate <=> Geranyl diphosphate. Dimethylallyl diphosphate + Isopentenyl diphosphate <=> Diphosphate + Geranyl diphosphate (R01658, EC 2.5.1.1). Catalysed by geranylgeranyl diphosphate synthase, type I: M943_11240, M943_17450, M943_17520.
2. Geranyl diphosphate + Isopentenyl diphosphate <=> trans,trans-Farnesyl diphosphate. Geranyl diphosphate + Isopentenyl diphosphate <=> Diphosphate + trans,trans-Farnesyl diphosphate (R02003, EC 2.5.1.10). Catalysed by geranylgeranyl diphosphate synthase, type I: M943_11240, M943_17450, M943_17520.
3. trans,trans-Farnesyl diphosphate + Isopentenyl diphosphate <=> Geranylgeranyl diphosphate. trans,trans-Farnesyl diphosphate + Isopentenyl diphosphate <=> Diphosphate + Geranylgeranyl diphosphate (R02061, EC 2.5.1.29). Catalysed by geranylgeranyl diphosphate synthase, type I: M943_11240, M943_17450, M943_17520.

Reaction sequence 11
1. L-Glutamate + L-Cysteine => gamma-L-Glutamyl-L-cysteine. ATP + L-Glutamate + L-Cysteine <=> ADP + Orthophosphate + gamma-L-Glutamyl-L-cysteine (R00894, EC 6.3.2.2). Catalysed by glutamate---cysteine ligase: M943_19030.
2. New starting compound: L-Histidine => Hercynine. L-Histidine + 3 S-Adenosyl-L-methionine + H+ <=> Hercynine + 3 S-Adenosyl-L-homocysteine (R01169, EC 2.1.1.44). Catalysed by L-histidine Nalpha-methyltransferase: M943_19015.
3. gamma-L-Glutamyl-L-cysteine + Hercynine => gamma-L-Glutamyl-S-(hercyn-2-yl)-L-cysteine S-oxide. Hercynine + gamma-L-Glutamyl-L-cysteine + Oxygen <=> gamma-L-Glutamyl-S-(hercyn-2-yl)-L-cysteine S-oxide + H2O (R11013, EC 1.14.99.50). Catalysed by gamma-glutamyl hercynylcysteine S-oxide synthase: M943_19025.
4. gamma-L-Glutamyl-S-(hercyn-2-yl)-L-cysteine S-oxide => S-(Hercyn-2-yl)-L-cysteine S-oxide. gamma-L-Glutamyl-S-(hercyn-2-yl)-L-cysteine S-oxide + H2O <=> S-(Hercyn-2-yl)-L-cysteine S-oxide + L-Glutamate (R11021, EC 3.5.1.118). Catalysed by gamma-glutamyl hercynylcysteine S-oxide hydrolase: M943_19020.
5. S-(Hercyn-2-yl)-L-cysteine S-oxide => Ergothioneine. S-(Hercyn-2-yl)-L-cysteine S-oxide + Reduced acceptor <=> Ergothioneine + Pyruvate + Ammonia + Acceptor (R11023, EC 4.4.1.36). Catalysed by hercynylcysteine S-oxide lyase: M943_19010.

Reaction sequence 12
1. L-Serine <=> O-Acetyl-L-serine. L-Serine + Acetyl-CoA <=> O-Acetyl-L-serine + CoA (R00586, EC 2.3.1.30). Catalysed by serine O-acetyltransferase: M943_12070.
2. O-Acetyl-L-serine + Hydrogen sulfide <=> L-Cysteine. O-Acetyl-L-serine + Hydrogen sulfide <=> L-Cysteine + Acetate (R00897, EC 2.5.1.47). Catalysed by cysteine synthase: M943_12065, M943_18920.

Reaction sequence 13 (genes listed for only part of it)
1. L-Glutamate <=> L-Glutamyl-tRNA(Glu). tRNA(Glu) + L-Glutamate + ATP <=> L-Glutamyl-tRNA(Glu) + Diphosphate + AMP (R05578, EC 6.1.1.17). Catalysed by glutamyl-tRNA synthetase: M943_15420.
2. L-Glutamyl-tRNA(Glu) <=> (S)-4-Amino-5-oxopentanoate. Reaction R04109 (M943_02650), as in step 1 of reaction sequence 4.
3. (S)-4-Amino-5-oxopentanoate <=> 5-Aminolevulinate. Reaction R02272 (M943_02720), as in step 2 of reaction sequence 4.
4. 5-Aminolevulinate <=> Porphobilinogen. Reaction R00036 (M943_02665), as in step 3 of reaction sequence 4.
5. Porphobilinogen <=> Hydroxymethylbilane. Reaction R00084 (M943_02655), as in step 4 of reaction sequence 4.
6. Hydroxymethylbilane <=> Uroporphyrinogen III. Reaction R03165 (M943_01375, M943_02660), as in step 5 of reaction sequence 4.
7. Uroporphyrinogen III <=> Coproporphyrinogen III. Uroporphyrinogen III <=> Coproporphyrinogen III + 4 CO2 (R03197, EC 4.1.1.37). Catalysed by uroporphyrinogen decarboxylase: M943_13850.
8. Coproporphyrinogen III <=> Protoporphyrinogen IX. Reaction R03220 or R06895. No gene is listed for this step.
9. Protoporphyrinogen IX <=> Protoporphyrin. Protoporphyrinogen IX + 3 Oxygen <=> Protoporphyrin + 3 Hydrogen peroxide (R03222, EC 1.3.3.4). Catalysed by protoporphyrinogen/coproporphyrinogen III oxidase: M943_13845.
10. Protoporphyrin <=> Heme. Protoporphyrin + Fe2+ <=> Heme + 2 H+ (R00310, EC 4.98.1.1). Catalysed by protoporphyrin/coproporphyrin ferrochelatase: M943_07785.

Reaction sequence 14 (genes listed for only part of it)
1. GTP <=> 2,5-Diamino-6-(5-phospho-D-ribosylamino)pyrimidin-4(3H)-one. GTP + 4 H2O <=> Formate + 2,5-Diamino-6-(5-phospho-D-ribosylamino)pyrimidin-4(3H)-one + 2 Orthophosphate (R00425, EC 3.5.4.25). Catalysed by 3,4-dihydroxy 2-butanone 4-phosphate synthase / GTP cyclohydrolase II: M943_07410, M943_10070.
2. 2,5-Diamino-6-(5-phospho-D-ribosylamino)pyrimidin-4(3H)-one <=> 5-Amino-6-(5'-phosphoribosylamino)uracil. 2,5-Diamino-6-(5-phospho-D-ribosylamino)pyrimidin-4(3H)-one + H2O <=> 5-Amino-6-(5'-phosphoribosylamino)uracil + Ammonia (R03459, EC 3.5.4.26). Catalysed by diaminohydroxyphosphoribosylaminopyrimidine deaminase / 5-amino-6-(5-phosphoribosylamino)uracil reductase: M943_07390.
3. 5-Amino-6-(5'-phosphoribosylamino)uracil <=> 5-Amino-6-(5'-phospho-D-ribitylamino)uracil. 5-Amino-6-(5'-phospho-D-ribitylamino)uracil + NADP+ <=> 5-Amino-6-(5'-phosphoribosylamino)uracil + NADPH + H+ (R03458, EC 1.1.1.193). Catalysed by diaminohydroxyphosphoribosylaminopyrimidine deaminase / 5-amino-6-(5-phosphoribosylamino)uracil reductase: M943_07390.
4. 5-Amino-6-(5'-phospho-D-ribitylamino)uracil <=> 5-Amino-6-(1-D-ribitylamino)uracil. Reaction R07280. No gene is listed for this step.
5. New starting compound: D-Ribulose 5-phosphate <=> L-3,4-Dihydroxybutan-2-one 4-phosphate. D-Ribulose 5-phosphate <=> L-3,4-Dihydroxybutan-2-one 4-phosphate + Formate (R07281, EC 4.1.99.12). Catalysed by 3,4-dihydroxy 2-butanone 4-phosphate synthase / GTP cyclohydrolase II: M943_07410, M943_10070.
6. 5-Amino-6-(1-D-ribitylamino)uracil + L-3,4-Dihydroxybutan-2-one 4-phosphate <=> 6,7-Dimethyl-8-(D-ribityl)lumazine. 5-Amino-6-(1-D-ribitylamino)uracil + L-3,4-Dihydroxybutan-2-one 4-phosphate <=> 6,7-Dimethyl-8-(D-ribityl)lumazine + 2 H2O + Orthophosphate (R04457, EC 2.5.1.78). Catalysed by 6,7-dimethyl-8-ribityllumazine synthase: M943_07415.
7. 6,7-Dimethyl-8-(D-ribityl)lumazine <=> Riboflavin. 2 6,7-Dimethyl-8-(D-ribityl)lumazine <=> Riboflavin + 5-Amino-6-(1-D-ribitylamino)uracil (R00066, EC 2.5.1.9). Catalysed by riboflavin synthase: M943_07405.
8. Riboflavin <=> FMN. ATP + Riboflavin <=> ADP + FMN (R00549, EC 2.7.1.26). Catalysed by riboflavin kinase / FMN adenylyltransferase: M943_14390.
9. FMN <=> FAD. ATP + FMN <=> Diphosphate + FAD (R00161, EC 2.7.7.2). Catalysed by riboflavin kinase / FMN adenylyltransferase: M943_14390.

Reaction sequence 15 (genes listed for only part of it)
1. Chorismate <=> Isochorismate (R01717, EC 5.4.4.2). Catalysed by isochorismate synthase: M943_16610.
2. Isochorismate <=> 2-Succinyl-5-enolpyruvyl-6-hydroxy-3-cyclohexene-1-carboxylate. Isochorismate + 2-Oxoglutarate <=> 2-Succinyl-5-enolpyruvyl-6-hydroxy-3-cyclohexene-1-carboxylate + CO2 (R08165, EC 2.2.1.9). Catalysed by 2-succinyl-5-enolpyruvyl-6-hydroxy-3-cyclohexene-1-carboxylate synthase: M943_02875.
3. 2-Succinyl-5-enolpyruvyl-6-hydroxy-3-cyclohexene-1-carboxylate <=> (1R,6R)-6-Hydroxy-2-succinylcyclohexa-2,4-diene-1-carboxylate. Reaction R08166. No gene is listed for this step.
4. (1R,6R)-6-Hydroxy-2-succinylcyclohexa-2,4-diene-1-carboxylate <=> 2-Succinylbenzoate. 2-Succinylbenzoate + H2O <=> (1R,6R)-6-Hydroxy-2-succinylcyclohexa-2,4-diene-1-carboxylate (R04031, EC 4.2.1.113). Catalysed by o-succinylbenzoate synthase: M943_02865.
5. 2-Succinylbenzoate <=> 2-Succinylbenzoyl-CoA. ATP + 2-Succinylbenzoate + CoA <=> AMP + Diphosphate + 2-Succinylbenzoyl-CoA (R04030, EC 6.2.1.26). Catalysed by o-succinylbenzoate---CoA ligase: M943_02810.
6. 2-Succinylbenzoyl-CoA <=> 1,4-Dihydroxy-2-naphthoyl-CoA. 2-Succinylbenzoyl-CoA <=> 1,4-Dihydroxy-2-naphthoyl-CoA + H2O (R07263, EC 4.1.3.36). Catalysed by naphthoate synthase: M943_02840.
7. 1,4-Dihydroxy-2-naphthoyl-CoA <=> 1,4-Dihydroxy-2-naphthoate. 1,4-Dihydroxy-2-naphthoyl-CoA + H2O <=> 1,4-Dihydroxy-2-naphthoate + CoA (R07262, EC 3.1.2.28). Catalysed by 1,4-dihydroxy-2-naphthoyl-CoA hydrolase: M943_09600.
8. 1,4-Dihydroxy-2-naphthoate + all-trans-Polyprenyl diphosphate <=> Demethylmenaquinol. all-trans-Polyprenyl diphosphate + 1,4-Dihydroxy-2-naphthoate <=> Demethylmenaquinol + Diphosphate + CO2 (R10757, EC 2.5.1.74). Catalysed by 1,4-dihydroxy-2-naphthoate polyprenyltransferase: M943_02770.
9. Demethylmenaquinol <=> Menaquinol. Demethylmenaquinol + S-Adenosyl-L-methionine <=> Menaquinol + S-Adenosyl-L-homocysteine (R09736, EC 2.1.1.163). Catalysed by demethylmenaquinone methyltransferase / 2-methoxy-6-polyprenyl-1,4-benzoquinol methylase: M943_02890.

Reaction sequence 16 (genes listed for only part of it)
1. L-Aspartate <=> 4-Phospho-L-aspartate. Reaction R00480 (M943_19060), as in step 1 of reaction sequence 6.
2. 4-Phospho-L-aspartate <=> L-Aspartate 4-semialdehyde. Reaction R02291 (M943_19055), as in step 2 of reaction sequence 6.
3. L-Aspartate 4-semialdehyde <=> (2S,4S)-4-Hydroxy-2,3,4,5-tetrahydrodipicolinate. L-Aspartate 4-semialdehyde + Pyruvate <=> (2S,4S)-4-Hydroxy-2,3,4,5-tetrahydrodipicolinate + H2O (R10147, EC 4.3.3.7). Catalysed by 4-hydroxy-tetrahydrodipicolinate synthase: M943_14225.
4. (2S,4S)-4-Hydroxy-2,3,4,5-tetrahydrodipicolinate <=> 2,3,4,5-Tetrahydrodipicolinate. 2,3,4,5-Tetrahydrodipicolinate + NAD+ + H2O <=> (2S,4S)-4-Hydroxy-2,3,4,5-tetrahydrodipicolinate + NADH + H+ (R04198, EC 1.17.1.8). Catalysed by 4-hydroxy-tetrahydrodipicolinate reductase: M943_14325. Alternatively: 2,3,4,5-Tetrahydrodipicolinate + NADP+ + H2O <=> (2S,4S)-4-Hydroxy-2,3,4,5-tetrahydrodipicolinate + NADPH + H+ (R04199, EC 1.17.1.8). Catalysed by 4-hydroxy-tetrahydrodipicolinate reductase: M943_14325.
5. 2,3,4,5-Tetrahydrodipicolinate <=> LL-2,6-Diaminoheptanedioate. Reaction R07613. No gene is listed for this step.
6. LL-2,6-Diaminoheptanedioate <=> meso-2,6-Diaminoheptanedioate (R02735, EC 5.1.1.7). Catalysed by diaminopimelate epimerase: M943_14080.
7. meso-2,6-Diaminoheptanedioate <=> L-Lysine. meso-2,6-Diaminoheptanedioate <=> L-Lysine + CO2 (R00451, EC 4.1.1.20). Catalysed by diaminopimelate decarboxylase: M943_06760.

Reaction sequence 17 (genes listed for only part of it)
1. Phosphoenolpyruvate + D-Erythrose 4-phosphate <=> 2-Dehydro-3-deoxy-D-arabino-heptonate 7-phosphate. Phosphoenolpyruvate + D-Erythrose 4-phosphate + H2O <=> 2-Dehydro-3-deoxy-D-arabino-heptonate 7-phosphate + Orthophosphate (R01826, EC 2.5.1.54). Catalysed by 3-deoxy-7-phosphoheptulonate synthase: M943_11265.
2. 2-Dehydro-3-deoxy-D-arabino-heptonate 7-phosphate <=> 3-Dehydroquinate. 2-Dehydro-3-deoxy-D-arabino-heptonate 7-phosphate <=> 3-Dehydroquinate + Orthophosphate (R03083, EC 4.2.3.4). Catalysed by 3-dehydroquinate synthase: M943_13120.
3. 3-Dehydroquinate <=> 3-Dehydroshikimate. 3-Dehydroquinate <=> 3-Dehydroshikimate + H2O (R03084, EC 4.2.1.10). Catalysed by 3-dehydroquinate dehydratase II: M943_13115.
4. 3-Dehydroshikimate <=> Shikimate. Reaction R02413. No gene is listed for this step.
5. Shikimate <=> Shikimate 3-phosphate. ATP + Shikimate <=> ADP + Shikimate 3-phosphate (R02412, EC 2.7.1.71). Catalysed by shikimate kinase: M943_13125.
6. Shikimate 3-phosphate <=> 5-O-(1-Carboxyvinyl)-3-phosphoshikimate. Phosphoenolpyruvate + Shikimate 3-phosphate <=> Orthophosphate + 5-O-(1-Carboxyvinyl)-3-phosphoshikimate (R03460, EC 2.5.1.19). Catalysed by 3-phosphoshikimate 1-carboxyvinyltransferase: M943_16680.
7. 5-O-(1-Carboxyvinyl)-3-phosphoshikimate <=> Chorismate. 5-O-(1-Carboxyvinyl)-3-phosphoshikimate <=> Chorismate + Orthophosphate (R01714, EC 4.2.3.5). Catalysed by chorismate synthase: M943_13130.

Reaction sequence 18 (genes listed for only part of it)
1. Chorismate <=> Anthranilate. Chorismate + Ammonia <=> Anthranilate + Pyruvate + H2O (R00985, EC 4.1.3.27). Catalysed by anthranilate synthase component I: M943_08385. Alternatively: Chorismate + L-Glutamine <=> Anthranilate + Pyruvate + L-Glutamate (R00986, EC 4.1.3.27). Catalysed by anthranilate synthase component I: M943_08385.
2. Anthranilate <=> N-(5-Phospho-D-ribosyl)anthranilate. Reaction R01073. No gene is listed for this step.
3. N-(5-Phospho-D-ribosyl)anthranilate <=> 1-(2-Carboxyphenylamino)-1-deoxy-D-ribulose 5-phosphate (R03509, EC 5.3.1.24). Catalysed by phosphoribosyl isomerase A: M943_08355.
4. 1-(2-Carboxyphenylamino)-1-deoxy-D-ribulose 5-phosphate <=> Indoleglycerol phosphate. 1-(2-Carboxyphenylamino)-1-deoxy-D-ribulose 5-phosphate <=> Indoleglycerol phosphate + CO2 + H2O (R03508, EC 4.1.1.48). Catalysed by indole-3-glycerol phosphate synthase: M943_08395.
5. Indoleglycerol phosphate <=> L-Tryptophan. L-Serine + Indoleglycerol phosphate <=> L-Tryptophan + D-Glyceraldehyde 3-phosphate + H2O (R02722, EC 4.2.1.20). Catalysed by tryptophan synthase alpha chain: M943_08405; tryptophan synthase beta chain: M943_08400.

Reaction sequence 19 (genes listed for only part of it)
1. D-Glucose 1-phosphate <=> ADP-glucose. ATP + D-Glucose 1-phosphate <=> Diphosphate + ADP-glucose (R00948, EC 2.7.7.27). Catalysed by glucose-1-phosphate adenylyltransferase: M943_06345.
2. ADP-glucose <=> Amylose. Reaction R02421. No gene is listed for this step.
3. Amylose <=> Starch (R02110, EC 2.4.1.18). Catalysed by 1,4-alpha-glucan branching enzyme: M943_06955; 1,4-alpha-glucan branching enzyme: M943_15640.
4. Starch <=> Maltodextrin. Starch + n H2O <=> (n+1) Maltodextrin (R11261, EC 3.2.1.68). Catalysed by isoamylase: M943_08165.

This pathway is Biosynthesis of secondary metabolites - Mycobacterium tuberculosis EAI5.
KEGG pathway mtx01110
Class: Pathway map
